mergedModel (LewisLabUCSD/celegans_reconciliation): lysine degradation, tryptophan metabolism, fatty acid degradation
Organism: Caenorhabditis elegans
3 reactions and 1 gene.

reaction | equation | compartment | EC | gene rule | PMID
R_GLUTARYL_COA_DEHYDROGENASE_RXN_c: glutaryl-CoA dehydrogenase | 2 H+ + Flavin adenine dinucleotide oxidized + Glutaryl-CoA ⇌ CO2 + Flavin adenine dinucleotide reduced + Crotonoyl-CoA | cytosol | - | F54D5.7 | -
R_GLUTARYL_COA_DEHYDROGENASE_RXN_m: glutaryl-CoA dehydrogenase | 2 H+ + Flavin adenine dinucleotide oxidized + Glutaryl-CoA ⇌ CO2 + Flavin adenine dinucleotide reduced + Crotonoyl-CoA | mitochondrion | - | F54D5.7 | -
R_GLUTARYL_COA_DEHYDROGENASE_RXN_n: glutaryl-CoA dehydrogenase | 2 H+ + Flavin adenine dinucleotide oxidized + Glutaryl-CoA ⇌ CO2 + Flavin adenine dinucleotide reduced + Crotonoyl-CoA | nucleus | - | F54D5.7 | -